Cofactor and Prosthetic Group Biosynthesis in an organism or community that the file does not name
Subsystem of SRR9219865.asm1 (Gibbons-Lab/2021_microbiome_course_data), a genome-scale metabolic model of an organism or community that the file does not name. It holds 164 reactions and 191 genes.
The model file names no subsystems; reactions are grouped by the subsystem or pathway that their identifiers have in BiGG, VMH, KEGG or MetaCyc, so a group may be only a fragment of its pathway.

1. P-aminobenzoyl-glutamate hydrolase (4ABZGLUH)
   4-aminobenzoyl-glutamate + H2O <=> 4-Aminobenzoate + L-Glutamate  (cytosol)
   Genes: k141_1543_81 and k141_1543_82

2. Dihydropteroate synthase (DHPS2), EC 2.5.1.15
   4-Aminobenzoate + 6-hydroxymethyl-dihydropterin pyrophosphate => Dihydropteroate + Diphosphate  (cytosol)
   Genes: k141_339_46

3. Dihydrofolate synthase (DHFS), EC 6.3.2.12, 6.3.2.17
   ATP + Dihydropteroate + L-Glutamate => ADP + 7,8-Dihydrofolate + H+ + Phosphate  (cytosol)
   Genes: k141_691_130

4. Dihydrofolate reductase (DHFR), EC 1.5.1.3
   7,8-Dihydrofolate + H+ + NADPH <=> NADP+ + 5,6,7,8-Tetrahydrofolate  (cytosol)
   Genes: k141_1466_23 or k141_1487_48 or k141_1599_63 or k141_339_46 or k141_822_6

5. Gamma-glutamylcysteine synthetase (GLUCYS), EC 6.3.2.2
   ATP + L-Cysteine + L-Glutamate => ADP + Gamma-L-Glutamyl-L-cysteine + H+ + Phosphate  (cytosol)
   Genes: k141_244_33

6. Glutathione synthetase (GTHS), EC 6.3.2.3
   ATP + Gamma-L-Glutamyl-L-cysteine + Glycine => ADP + Reduced glutathione + H+ + Phosphate  (cytosol)
   Genes: k141_66_20

7. Formaldehyde glutathione ligase (spontaneous) (FALGTHLs), EC 4.4.1.22
   Formaldehyde + Reduced glutathione <=> Hydroxymethylglutathione  (cytosol)
   Genes: none (spontaneous)

8. Formaldehyde dehydrogenase (FALDH2), EC 1.1.1.284
   Hydroxymethylglutathione + NAD+ <=> S-Formylglutathione + H+ + NADH  (cytosol)
   Genes: k141_1410_15

9. S-Formylglutathione hydralase (SFGTHi), EC 3.1.2.12
   S-Formylglutathione + H2O => Formate + Reduced glutathione + H+  (cytosol)
   Genes: k141_1169_21 or k141_1410_14

10. Glutathione oxidoreductase (GTHOr), EC 1.8.1.7
   Oxidized glutathione + H+ + NADPH <=> 2 Reduced glutathione + NADP+  (cytosol)
   Genes: k141_1116_175 or k141_1237_53 or k141_418_69 or (k141_1116_175 and k141_1383_41)

11. Glutamyl-tRNA synthetase (GLUTRS), EC 6.1.1.17, 6.1.1.24
   ATP + L-Glutamate + TRNA (Glu) => AMP + L-Glutamyl-tRNA(Glu) + Diphosphate  (cytosol)
   Genes: k141_1409_34 or k141_1466_1

12. Glutamyl-tRNA reductase (GLUTRR), EC 1.2.1.70
   L-Glutamyl-tRNA(Glu) + H+ + NADPH => L-Glutamate 1-semialdehyde + NADP+ + TRNA (Glu)  (cytosol)
   Genes: k141_516_7

13. Glutamate-1-semialdehyde aminotransferase (G1SAT), EC 5.4.3.8
   L-Glutamate 1-semialdehyde <=> 5-Amino-4-oxopentanoate  (cytosol)
   Genes: k141_140_21

14. Porphobilinogen synthase (PPBNGS), EC 4.2.1.24
   2 5-Amino-4-oxopentanoate => 2 H2O + H+ + Porphobilinogen  (cytosol)
   Genes: k141_1410_24

15. Hydroxymethylbilane synthase (HMBS), EC 2.5.1.61, 4.3.1.8
   H2O + 4 Porphobilinogen => Hydroxymethylbilane + 4 Ammonium  (cytosol)
   Genes: k141_392_38

16. Uroporphyrinogen-III synthase (UPP3S), EC 4.2.1.75
   Hydroxymethylbilane => H2O + Uroporphyrinogen III  (cytosol)
   Genes: k141_1116_31 or k141_392_37

17. Uroporphyrinogen methyltransferase (UPP3MT), EC 2.1.1.107
   2 S-Adenosyl-L-methionine + Uroporphyrinogen III => 2 S-Adenosyl-L-homocysteine + Dihydrosirohydrochlorin + H+  (cytosol)
   Genes: k141_1116_31 or k141_392_36

18. Sirohydrochlorin dehydrogenase (NAD) (SHCHD2), EC 1.3.1.76
   Dihydrosirohydrochlorin + NAD+ => H+ + NADH + Sirohydrochlorin  (cytosol)
   Genes: k141_1116_31

19. Sirohydrochlorin ferrochelatase (SHCHF), EC 4.99.1.4
   Fe2+ + Sirohydrochlorin => 3 H+ + Siroheme  (cytosol)
   Genes: k141_1116_31

20. Uroporphyrinogen decarboxylase (uroporphyrinogen III) (UPPDC1), EC 4.1.1.37
   4 H+ + Uroporphyrinogen III => 4 CO2 + Coproporphyrinogen III  (cytosol)
   Genes: k141_967_18

21. Coproporphyrinogen oxidase (O2 required) (CPPPGO), EC 1.3.3.3
   Coproporphyrinogen III + 2 H+ + O2 => 2 CO2 + 2 H2O + Protoporphyrinogen IX  (cytosol)
   Genes: k141_1466_33 or k141_66_28 or (k141_1229_33 and k141_66_28)

22. Protoporphyrinogen oxidase (aerobic) (PPPGO), EC 1.3.3.4
   1.5 O2 + Protoporphyrinogen IX => 3 H2O + Protoporphyrin  (cytosol)
   Genes: k141_392_95 or k141_516_5

23. Ferrochelatase (FCLT), EC 4.99.1.1
   Fe2+ + Protoporphyrin => 2 H+ + Protoheme  (cytosol)
   Genes: k141_1318_116 or k141_1457_5 or k141_1466_28

24. Heme O synthase (HEMEOS), EC 2.5.1.-
   Farnesyl diphosphate + H2O + Protoheme => Heme O C49H56FeN4O5 + Diphosphate  (cytosol)
   Genes: k141_29_16

25. Protoporphyrinogen oxidase (anaerobic) (PPPGO3), EC 1.3.3.4
   3 Fumarate + Protoporphyrinogen IX => Protoporphyrin + 3 Succinate  (cytosol)
   Genes: k141_392_95

26. Oxygen Independent coproporphyrinogen-III oxidase (CPPPGO2), EC 1.3.98.3, 1.3.99.22
   2 S-Adenosyl-L-methionine + Coproporphyrinogen III => 2 CO2 + 2 5'-Deoxyadenosine + 2 L-Methionine + Protoporphyrinogen IX  (cytosol)
   Genes: k141_1229_33 or k141_66_28

27. 5'-deoxyadenosine nuclosidase (5DOAN)
   5'-Deoxyadenosine + H2O => 5'-deoxyribose + Adenine  (cytosol)
   Genes: k141_140_26

28. O-Phospho-4-hydroxy-L-threonine:2-oxoglutarate aminotransferase (OHPBAT), EC 2.6.1.52
   L-Glutamate + 2-Oxo-3-hydroxy-4-phosphobutanoate <=> 2-Oxoglutarate + O-Phospho-4-hydroxy-L-threonine  (cytosol)
   Genes: k141_211_2

29. 2-oxoglutarate decarboxylase (OXGDC2), EC 4.1.1.71
   2-Oxoglutarate + H+ + Thiamine diphosphate => CO2 + Succinate semialdehyde-thiamin diphosphate anion  (cytosol)
   Genes: k141_691_80

30. 2-succinyl-6-hydroxy-2,4-cyclohexadiene 1-carboxylate synthase (SHCHCS2)
   Isochorismate + Succinate semialdehyde-thiamin diphosphate anion => 2-Succinyl-6-hydroxy-2,4-cyclohexadiene-1-carboxylate + Pyruvate + Thiamine diphosphate  (cytosol)
   Genes: k141_691_80

31. O-succinylbenzoate-CoA synthase (SUCBZS), EC 4.2.1.113
   2-Succinyl-6-hydroxy-2,4-cyclohexadiene-1-carboxylate => H2O + O-Succinylbenzoate  (cytosol)
   Genes: k141_691_41 or k141_691_77

32. O-succinylbenzoate-CoA ligase (SUCBZL), EC 6.2.1.26
   ATP + CoA + O-Succinylbenzoate => AMP + Diphosphate + O-Succinylbenzoyl-CoA  (cytosol)
   Genes: k141_1599_74 or k141_691_76

33. 1,4-dihydroxy-2-napthoyl-CoA synthase (DHNCOAS)
   H+ + O-Succinylbenzoyl-CoA => 1,4-dihydroxy-2-napthoyl-CoA + H2O  (cytosol)
   Genes: k141_691_78

34. 1,4-dihydroxy-2-napthoyl-CoA thioesterase (DHNCOAT)
   1,4-dihydroxy-2-napthoyl-CoA + H2O => CoA + 1,4-Dihydroxy-2-naphthoate + H+  (cytosol)
   Genes: k141_1383_10 or k141_525_7

35. 1,4-dihydroxy-2-naphthoate octaprenyltransferase (DHNAOT)
   1,4-Dihydroxy-2-naphthoate + All-trans-Octaprenyl diphosphate => 2-Demethylmenaquinone 8 + CO2 + H+ + Diphosphate  (cytosol)
   Genes: k141_1400_16

36. S-adenosylmethione:2-demethylmenaquinone methyltransferase (AMMQT8_2)
   2-Demethylmenaquinone 8 + S-Adenosyl-L-methionine => S-Adenosyl-L-homocysteine + H+ + Menaquinone 8  (cytosol)
   Genes: k141_392_80

37. L-aspartate oxidase (ASPO4)
   L-Aspartate + Menaquinone 8 => H+ + Iminoaspartate + Menaquinol 8  (cytosol)
   Genes: k141_1540_55

38. Quinolinate synthase (QULNS), EC 2.5.1.72
   Dihydroxyacetone phosphate + Iminoaspartate => 2 H2O + Phosphate + Quinolinate  (cytosol)
   Genes: k141_1421_133

39. Nicotinate-nucleotide diphosphorylase (carboxylating) (NNDPR), EC 2.4.2.19
   2 H+ + 5-Phospho-alpha-D-ribose 1-diphosphate + Quinolinate => CO2 + Nicotinate D-ribonucleotide + Diphosphate  (cytosol)
   Genes: k141_1599_5 or k141_560_2

40. 1,4-dihydroxy-2-naphthoate octaprenyltransferase (DHNAOT4), EC 2.5.1.74
   1,4-Dihydroxy-2-naphthoate + H+ + All-trans-Octaprenyl diphosphate => 2-Demethylmenaquinol 8 + CO2 + Diphosphate  (cytosol)
   Genes: k141_244_86 or k141_418_34

41. S-adenosylmethione:2-demthylmenaquinole methyltransferase (menaquinone 8) (AMMQLT8), EC 2.1.1.163
   2-Demethylmenaquinol 8 + S-Adenosyl-L-methionine => S-Adenosyl-L-homocysteine + H+ + Menaquinol 8  (cytosol)
   Genes: k141_392_80

42. Naphthoate synthase (NPHS), EC 4.1.3.36
   O-Succinylbenzoyl-CoA => CoA + 1,4-Dihydroxy-2-naphthoate  (cytosol)
   Genes: k141_1599_75 or k141_691_78

43. 1-deoxy-D-xylulose 5-phosphate synthase (DXPS), EC 2.2.1.7
   Glyceraldehyde 3-phosphate + H+ + Pyruvate => CO2 + 1-deoxy-D-xylulose 5-phosphate  (cytosol)
   Genes: k141_29_27

44. 1-deoxy-D-xylulose reductoisomerase (DXPRIi), EC 1.1.1.267
   1-deoxy-D-xylulose 5-phosphate + H+ + NADPH => 2-C-methyl-D-erythritol 4-phosphate + NADP+  (cytosol)
   Genes: k141_140_38

45. 2-C-methyl-D-erythritol 4-phosphate cytidylyltransferase (MEPCT), EC 2.7.7.60
   2-C-methyl-D-erythritol 4-phosphate + CTP + H+ => 4-(cytidine 5'-diphospho)-2-C-methyl-D-erythritol + Diphosphate  (cytosol)
   Genes: k141_244_93 or k141_244_94

46. 4-(cytidine 5'-diphospho)-2-C-methyl-D-erythritol kinase (CDPMEK), EC 2.7.1.148
   4-(cytidine 5'-diphospho)-2-C-methyl-D-erythritol + ATP => 2-phospho-4-(cytidine 5'-diphospho)-2-C-methyl-D-erythritol + ADP + H+  (cytosol)
   Genes: k141_516_9

47. 2-C-methyl-D-erythritol 2,4-cyclodiphosphate synthase (MECDPS), EC 4.6.1.12
   2-phospho-4-(cytidine 5'-diphospho)-2-C-methyl-D-erythritol => 2-C-methyl-D-erythritol 2,4-cyclodiphosphate + CMP  (cytosol)
   Genes: k141_244_93

48. 2C-methyl-D-erythritol 2,4 cyclodiphosphate dehydratase (MECDPDH2)
   2-C-methyl-D-erythritol 2,4-cyclodiphosphate + NADH => 1-hydroxy-2-methyl-2-(E)-butenyl 4-diphosphate + H2O + NAD+  (cytosol)
   Genes: k141_807_62

49. 1-hydroxy-2-methyl-2-(E)-butenyl 4-diphosphate reductase (dmpp) (DMPPS), EC 1.17.1.2
   1-hydroxy-2-methyl-2-(E)-butenyl 4-diphosphate + H+ + NADH => Dimethylallyl diphosphate + H2O + NAD+  (cytosol)
   Genes: k141_1599_82 or k141_78_3

50. Dimethylallyltranstransferase (DMATT), EC 2.5.1.1
   Dimethylallyl diphosphate + Isopentenyl diphosphate => Geranyl diphosphate + Diphosphate  (cytosol)
   Genes: k141_29_26 or k141_339_36

51. Geranyltranstransferase (GRTT), EC 2.5.1.10
   Geranyl diphosphate + Isopentenyl diphosphate => Farnesyl diphosphate + Diphosphate  (cytosol)
   Genes: k141_140_39 or k141_29_26 or k141_339_36

52. Octaprenyl pyrophosphate synthase (OCTDPS), EC 2.5.1.90
   Farnesyl diphosphate + 5 Isopentenyl diphosphate => All-trans-Octaprenyl diphosphate + 5 Diphosphate  (cytosol)
   Genes: k141_339_36

53. Hydroxybenzoate octaprenyltransferase (HBZOPT), EC 2.5.1.39
   4-Hydroxybenzoate + All-trans-Octaprenyl diphosphate => 3-Octaprenyl-4-hydroxybenzoate + Diphosphate  (cytosol)
   Genes: k141_1400_16

54. Octaprenyl-hydroxybenzoate decarboxylase (OPHBDC), EC 4.1.1.98
   3-Octaprenyl-4-hydroxybenzoate + H+ => 2-Octaprenylphenol + CO2  (cytosol)
   Genes: k141_244_86 or k141_392_88 or k141_691_126 or (k141_392_88 and k141_691_126)

55. 2-Octaprenylphenol hydroxylase (OPHHX)
   2-Octaprenylphenol + 0.5 O2 => 2-Octaprenyl-6-hydroxyphenol  (cytosol)
   Genes: k141_392_82

56. 2-Octaprenylphenol hydroxylase (NADPH) (OPHHXy)
   2-Octaprenylphenol + H+ + NADPH + O2 => 2-Octaprenyl-6-hydroxyphenol + H2O + NADP+  (cytosol)
   Genes: k141_638_20

57. Undecaprenyl diphosphate synthase (UDCPDPS), EC 2.5.1.31
   Farnesyl diphosphate + 8 Isopentenyl diphosphate + H+ => 8 Diphosphate + Undecaprenyl diphosphate  (cytosol)
   Genes: k141_140_39 or (k141_140_39 and k141_339_36)

58. Isopentenyl-diphosphate D-isomerase (IPDDI), EC 5.3.3.2
   Isopentenyl diphosphate <=> Dimethylallyl diphosphate  (cytosol)
   Genes: k141_1237_58 or k141_638_36

59. 1-hydroxy-2-methyl-2-(E)-butenyl 4-diphosphate reductase (ipdp) (IPDPS), EC 1.17.1.2
   1-hydroxy-2-methyl-2-(E)-butenyl 4-diphosphate + H+ + NADH => H2O + Isopentenyl diphosphate + NAD+  (cytosol)
   Genes: k141_1599_82 or k141_78_3

60. Pyridoxine 5'-phosphate synthase (PDX5PS)
   1-deoxy-D-xylulose 5-phosphate + NAD+ + O-Phospho-4-hydroxy-L-threonine => CO2 + 2 H2O + H+ + NADH + Pyridoxine 5'-phosphate + Phosphate  (cytosol)
   Genes: k141_1599_57 or (k141_1540_45 and k141_1599_57)

61. Pyridoxine 5'-phosphate oxidase (PDX5POi), EC 1.4.3.5
   O2 + Pyridoxine 5'-phosphate => Hydrogen peroxide + Pyridoxal 5'-phosphate  (cytosol)
   Genes: k141_1383_58

62. D-alanine transaminase (ALATA_D2)
   D-Alanine + Pyridoxal 5'-phosphate => Pyridoxamine 5'-phosphate + Pyruvate  (cytosol)
   Genes: k141_1421_6 or k141_1540_32 or (k141_1421_6 and k141_1540_32)

63. Pyridoxamine 5'-phosphate oxidase (PYAM5PO), EC 1.4.3.5
   H2O + O2 + Pyridoxamine 5'-phosphate => Hydrogen peroxide + Ammonium + Pyridoxal 5'-phosphate  (cytosol)
   Genes: k141_1383_58

64. Alanine transaminase (ALATA_L2)
   L-Alanine + Pyridoxal 5'-phosphate => Pyridoxamine 5'-phosphate + Pyruvate  (cytosol)
   Genes: k141_1421_6 or k141_1540_32 or (k141_1421_6 and k141_1540_32)

65. Pyridoxal 5-phosphate phosphatase (PYDXPP), EC 3.1.3.74
   H2O + Pyridoxal 5'-phosphate => Phosphate + Pyridoxal  (cytosol)
   Genes: k141_1402_15 or k141_1409_29 or k141_1421_117 or k141_392_58

66. Pyridoxal kinase (PYDXK), EC 2.7.1.35
   ATP + Pyridoxal => ADP + H+ + Pyridoxal 5'-phosphate  (cytosol)
   Genes: k141_1383_60 or k141_1466_16

67. Pyridoxine 5-phosphate phosphatase (PDXPP), EC 3.1.3.74
   H2O + Pyridoxine 5'-phosphate => Phosphate + Pyridoxine  (cytosol)
   Genes: k141_1421_117

68. Pyridoxine kinase (PYDXNK), EC 2.7.1.35
   ATP + Pyridoxine => ADP + H+ + Pyridoxine 5'-phosphate  (cytosol)
   Genes: k141_1383_60 or k141_1466_16

69. Thiazole phosphate synthesis (THZPSN)
   ATP + L-Cysteine + 1-deoxy-D-xylulose 5-phosphate + L-Tyrosine => 4-Hydroxy-benzyl alcohol + 4-Methyl-5-(2-phosphoethyl)-thiazole + L-Alanine + AMP + CO2 + H2O + H+ + Diphosphate  (cytosol)
   Genes: k141_1383_16 or k141_1421_53 or k141_1540_9 or k141_29_30 or k141_967_11 or (k141_1383_16 and k141_1421_53) or (k141_1383_16 and k141_967_13) or (k141_1421_53 and k141_1540_9) or (k141_1540_9 and k141_967_13) or (k141_29_24 and k141_967_13) or (k141_1540_9 and k141_29_24 and k141_967_11) or (k141_1540_9 and k141_29_24 and k141_967_10 and k141_967_11 and k141_967_13) or (k141_29_23 and k141_29_24 and k141_967_10 and k141_967_11 and k141_967_13) or (k141_1540_9 and k141_29_24 and k141_967_10 and k141_967_11 and k141_967_12 and k141_967_13)

70. Thiamine-phosphate diphosphorylase (TMPPP), EC 2.5.1.3
   2-Methyl-4-amino-5-hydroxymethylpyrimidine diphosphate + 4-Methyl-5-(2-phosphoethyl)-thiazole + H+ => Diphosphate + Thiamin monophosphate  (cytosol)
   Genes: k141_1407_7 or k141_967_14

71. Thiamine-phosphate kinase (TMPK), EC 2.7.4.16
   ATP + Thiamin monophosphate => ADP + Thiamine diphosphate  (cytosol)
   Genes: k141_29_24 or k141_29_30

72. Thiamin pyrophosphatase (TDP), EC 3.6.1.-, 3.6.1.15
   H2O + Thiamine diphosphate => H+ + Phosphate + Thiamin monophosphate  (cytosol)
   Genes: k141_1318_10 or k141_66_27

73. 8-amino-7-oxononanoate synthase (AOXSr), EC 2.3.1.47
   L-Alanine + H+ + Pimeloyl-CoA <=> 8-Amino-7-oxononanoate + CO2 + CoA  (cytosol)
   Genes: k141_1237_46 or k141_1421_106 or (k141_1237_46 and k141_1421_106)

74. Adenosylmethionine-8-amino-7-oxononanoate transaminase (AMAOTr), EC 2.6.1.62
   8-Amino-7-oxononanoate + S-Adenosyl-L-methionine <=> S-Adenosyl-4-methylthio-2-oxobutanoate + 7,8-Diaminononanoate  (cytosol)
   Genes: k141_1421_108

75. Dethiobiotin synthase (DBTS), EC 6.3.3.3
   ATP + CO2 + 7,8-Diaminononanoate => ADP + Dethiobiotin + 3 H+ + Phosphate  (cytosol)
   Genes: k141_1421_104 or k141_822_19

76. Biotin synthase (ala-L producing) (BTS2)
   L-Cysteine + Dethiobiotin <=> L-Alanine + Biotin + 2 H+  (cytosol)
   Genes: k141_1421_107

77. Biotin synthase (BTS3r), EC 2.8.1.6
   Dethiobiotin + 2 Sulfur <=> Biotin + Hydrogen sulfide  (cytosol)
   Genes: k141_1421_107

78. Biotin synthase (BTS4), EC 2.8.1.6
   S-Adenosyl-L-methionine + Dethiobiotin + Sulfur => Biotin + 5'-Deoxyadenosine + H+ + L-Methionine  (cytosol)
   Genes: k141_1421_107

79. DTBTST
   2 S-Adenosyl-L-methionine + Dethiobiotin + Sulfur => Biotin + 2 5'-Deoxyadenosine + 2 L-Methionine  (cytosol)
   Genes: k141_1421_107

80. 2-succinyl-5-enolpyruvyl-6-hydroxy-3-cyclohexene-1-carboxylate synthase (SEPHCHCS), EC 2.2.1.9
   2-Oxoglutarate + H+ + Isochorismate => 2-succinyl-5-enolpyruvyl-6-hydroxy-3-cyclohexene-1-carboxylate + CO2  (cytosol)
   Genes: k141_691_80

81. 2-succinyl-6-hydroxy-2,4-cyclohexadiene 1-carboxylate synthase (SHCHCS3), EC 4.2.99.20
   2-succinyl-5-enolpyruvyl-6-hydroxy-3-cyclohexene-1-carboxylate => 2-Succinyl-6-hydroxy-2,4-cyclohexadiene-1-carboxylate + Pyruvate  (cytosol)
   Genes: k141_619_3 or k141_691_79 or k141_691_80

82. 4-Hydroxy-L-threonine synthase (4HTHRS), EC 4.2.3.1
   H2O + O-Phospho-4-hydroxy-L-threonine => 4-Hydroxy-L-threonine + Phosphate  (cytosol)
   Genes: k141_869_6

83. 4-Hydroxy-L-threonine kinase (4HTHRK), EC 2.7.1
   4-Hydroxy-L-threonine + ATP => ADP + H+ + O-Phospho-4-hydroxy-L-threonine  (cytosol)
   Genes: k141_869_7

84. 4-amino-4-deoxychorismate synthase (ADCS), EC 2.6.1.85
   Chorismate + L-Glutamine => 4-amino-4-deoxychorismate + L-Glutamate  (cytosol)
   Genes: k141_1116_23 or k141_590_121 or (k141_1116_23 and k141_590_121)

85. 4-aminobenzoate synthase (ADCL), EC 4.1.3.38
   4-amino-4-deoxychorismate => 4-Aminobenzoate + H+ + Pyruvate  (cytosol)
   Genes: k141_1116_23 or k141_1318_48 or k141_1318_49 or k141_1400_15 or k141_590_121

86. Adenosyl cobinamide kinase (ADOCBIK), EC 2.7.1.156
   Adenosyl cobinamide + ATP => Adenosyl cobinamide phosphate + ADP + H+  (cytosol)
   Genes: k141_1318_39 or k141_85_33

87. 4-amino-2-methyl-5-phosphomethylpyrimidine synthetase (AMPMS2)
   5-amino-1-(5-phospho-D-ribosyl)imidazole + H2O + NAD+ => 4-Amino-2-methyl-5-phosphomethylpyrimidine + 2 Formate + 3 H+ + NADH  (cytosol)
   Genes: k141_967_15

88. Phosphomethylpyrimidine kinase (PMPK), EC 2.7.4.7
   4-Amino-2-methyl-5-phosphomethylpyrimidine + ATP => 2-Methyl-4-amino-5-hydroxymethylpyrimidine diphosphate + ADP  (cytosol)
   Genes: k141_1407_7

89. 2-Methyl-4-amino-5-hydroxymethylpyrimidine diphosphatase (2MAHMP)
   2-Methyl-4-amino-5-hydroxymethylpyrimidine diphosphate + H2O => 4-Amino-2-methyl-5-phosphomethylpyrimidine + H+ + Phosphate  (cytosol)
   Genes: k141_1318_10 or k141_1402_15

90. Aspartate 1-decarboxylase (ASP1DC), EC 4.1.1.11, 4.1.1.15
   L-Aspartate + H+ => Beta-Alanine + CO2  (cytosol)
   Genes: k141_1436_6 or k141_897_5

91. Pantothenate synthase (PANTS), EC 6.3.2.1
   Beta-Alanine + ATP + (R)-Pantoate => AMP + H+ + (R)-Pantothenate + Diphosphate  (cytosol)
   Genes: k141_1436_3

92. Pantothenate kinase (PNTK), EC 2.7.1.33
   ATP + (R)-Pantothenate => D-4'-Phosphopantothenate + ADP + H+  (cytosol)
   Genes: k141_76_3

93. Phosphopantothenate-cysteine ligase (PPNCL2), EC 6.3.2.5
   D-4'-Phosphopantothenate + CTP + L-Cysteine => N-((R)-4-Phosphopantothenoyl)-L-cysteine + CMP + H+ + Diphosphate  (cytosol)
   Genes: k141_1237_27

94. Phosphopantothenoylcysteine decarboxylase (PPCDC), EC 4.1.1.36
   N-((R)-4-Phosphopantothenoyl)-L-cysteine + H+ => CO2 + Pantetheine 4'-phosphate  (cytosol)
   Genes: k141_1237_27

95. Pantetheine-phosphate adenylyltransferase (PTPATi), EC 2.7.7.3
   ATP + H+ + Pantetheine 4'-phosphate => Dephospho-CoA + Diphosphate  (cytosol)
   Genes: k141_1237_32

96. Dephospho-CoA kinase (DPCOAK), EC 2.7.1.24
   ATP + Dephospho-CoA => ADP + CoA + H+  (cytosol)
   Genes: k141_1599_10

97. L-aspartate oxidase (ASPO3)
   L-Aspartate + Ubiquinone-8 => H+ + Iminoaspartate + Ubiquinol-8  (cytosol)
   Genes: k141_1540_55

98. L-aspartate oxidase (ASPO5), EC 1.5.99
   L-Aspartate + Fumarate => H+ + Iminoaspartate + Succinate  (cytosol)
   Genes: k141_1540_55

99. L-aspartate oxidase (ASPO6), EC 1.4.3.16
   L-Aspartate + O2 => Hydrogen peroxide + H+ + Iminoaspartate  (cytosol)
   Genes: k141_1540_55

100. 6-carboxyhexanoate-CoA ligase (CHCOAL), EC 6.2.1.14
   ATP + CoA + Pimelate => AMP + Pimeloyl-CoA + Diphosphate  (cytosol)

101. Chorismate pyruvate lyase (CHRPL), EC 4.1.3.40
   Chorismate => 4-Hydroxybenzoate + Pyruvate  (cytosol)
   Genes: k141_1318_49 or k141_1400_15

102. Cob I yrinate a c diamide adenosyltransferase 1 (COB1NDAAT1)
   ATP + Cob-I-yrinate-a-c-diamide + H+ <=> Adenosyl-cobyrinate-a-c-diamide + Inorganic triphosphate  (cytosol)
   Genes: k141_1543_14 or k141_729_8

103. Cob I yrinate a c diamide adenosyltransferase 2 (COB1NDAAT2)
   ATP + Cob-I-yrinate-a-c-diamide + H2O => Adenosyl-cobyrinate-a-c-diamide + Phosphate + Diphosphate  (cytosol)
   Genes: k141_1466_47

104. 3,4-Dihydroxy-2-butanone-4-phosphate synthase (DB4PS), EC 4.1.99.12
   D-Ribulose 5-phosphate => 3,4-dihydroxy-2-butanone 4-phosphate + Formate  (cytosol)
   Genes: k141_1543_24 or k141_253_32

105. Riboflavin synthase (RBFSa), EC 2.5.1.78, 2.5.1.9
   4-(1-D-Ribitylamino)-5-aminouracil + 3,4-dihydroxy-2-butanone 4-phosphate => 6,7-Dimethyl-8-(1-D-ribityl)lumazine + 2 H2O + Phosphate  (cytosol)
   Genes: k141_1383_32 or k141_29_32 or (k141_1383_32 and k141_29_32)

106. Riboflavin synthase (RBFSb), EC 2.5.1.9
   2 6,7-Dimethyl-8-(1-D-ribityl)lumazine => 4-(1-D-Ribitylamino)-5-aminouracil + Riboflavin C17H20N4O6  (cytosol)
   Genes: k141_1383_32 or k141_29_32 or (k141_1383_32 and k141_29_32)

107. Flavin reductase (FLVR), EC 1.5.1.30, 1.5.1.41
   H+ + NADPH + Riboflavin C17H20N4O6 => NADP+ + Reduced riboflavin  (cytosol)
   Genes: k141_392_89 or (k141_244_111 and k141_244_112)

108. Flavin reductase (NAD) (FLVRx), EC 1.5.1.36, 1.5.1.41
   H+ + NADH + Riboflavin C17H20N4O6 => NAD+ + Reduced riboflavin  (cytosol)
   Genes: k141_392_89

109. Riboflavin kinase (RBFK), EC 2.7.1.26
   ATP + Riboflavin C17H20N4O6 => ADP + FMN C17H19N4O9P + H+  (cytosol)
   Genes: k141_1547_2 or k141_1599_86

110. FMN adenylyltransferase (FMNAT), EC 2.7.7.2
   ATP + FMN C17H19N4O9P + H+ => FAD + Diphosphate  (cytosol)
   Genes: k141_1547_2 or k141_1599_86

111. FMN reductase (FMNRx), EC 1.5.1.-, 1.5.1.36, 1.5.1.39, 1.5.1.41, 1.5.1.42
   FMN C17H19N4O9P + H+ + NADH => Reduced FMN + NAD+  (cytosol)
   Genes: k141_392_89 or k141_418_26 or k141_78_29

112. FMN reductase (FMNRx2), EC 1.5.1.-, 1.5.1.38, 1.5.1.39
   FMN C17H19N4O9P + H+ + NADPH => Reduced FMN + NADP+  (cytosol)
   Genes: k141_392_89 or k141_78_29 or (k141_244_111 and k141_244_112)

113. 2 3 dihydroxybenzoylserine hydrolase (DHBSH_1)
   2,3-dihydroxybenzoylserine + H2O => 2,3-Dihydroxybenzoate + L-Serine  (cytosol)

114. 2,3-dihydro-2,3-dihydroxybenzoate dehydrogenase (DHBD), EC 1.3.1.28
   2,3-Dihydro-2,3-dihydroxybenzoate + NAD+ <=> 2,3-Dihydroxybenzoate + H+ + NADH  (cytosol)
   Genes: k141_1170_32 or k141_1318_52

115. 2,3-dihydroxybenzoate adenylate synthase (DHBS), EC 2.7.7.58
   2,3-Dihydroxybenzoate + ATP + H+ => (2,3-Dihydroxybenzoyl)adenylate + Diphosphate  (cytosol)
   Genes: k141_1170_34

116. Enterochelin synthase (ENTCS)
   3 (2,3-Dihydroxybenzoyl)adenylate + 3 L-seryl-AMP => 6 AMP + Enterochelin + 10 H+  (cytosol)
   Genes: k141_1170_46

117. (L-seryl)adenylate synthase (SERASr)
   ATP + H+ + L-Serine <=> Diphosphate + L-seryl-AMP  (cytosol)
   Genes: k141_1170_42

118. Dihydromonapterin reductase (DHMPTR)
   Dihydromonapterin + H+ + NADPH => NADP+ + Tetrahydromonapterin  (cytosol)
   Genes: k141_822_6

119. 1-Deoxy-D-xylulose kinase (DXYLK), EC 2.7.1
   ATP + 1-deoxy-D-xylulose => ADP + 1-deoxy-D-xylulose 5-phosphate + H+  (cytosol)
   Genes: k141_701_34

120. Erythrose 4-phosphate dehydrogenase (E4PD), EC 1.2.1.72
   D-Erythrose 4-phosphate + H2O + NAD+ <=> 4-Phospho-D-erythronate + 2 H+ + NADH  (cytosol)
   Genes: k141_1209_5 or k141_590_88

121. Erythronate 4-phosphate (4per) dehydrogenase (PERD), EC 1.1.1.290
   4-Phospho-D-erythronate + NAD+ <=> H+ + NADH + 2-Oxo-3-hydroxy-4-phosphobutanoate  (cytosol)
   Genes: k141_638_14 or k141_691_135

122. FAD reductase (FADRx), EC 1.5.1.36, 1.5.1.37, 1.5.1.45
   FAD + H+ + NADH => FADH2 + NAD+  (cytosol)
   Genes: k141_392_89

123. FAD reductase (FADRx2), EC 1.5.1.30, 1.5.1.45
   FAD + H+ + NADPH => FADH2 + NADP+  (cytosol)
   Genes: k141_244_111 and k141_244_112

124. GDP diphosphokinase (GDPDPK), EC 2.7.6.5
   ATP + GDP => AMP + H+ + Guanosine 3',5'-bis(diphosphate)  (cytosol)
   Genes: k141_1237_15 or k141_1487_93

125. Guanosine-3',5'-bis(diphosphate) 3'-diphosphatase (PPGPPDP), EC 3.1.7.2
   H2O + Guanosine 3',5'-bis(diphosphate) => GDP + Diphosphate  (cytosol)
   Genes: k141_1237_15 or k141_1487_96 or k141_1588_2

126. Glutathione hydralase (periplasmic) (GTHRDHpp), EC 3.4.19.13
   Reduced glutathione + H2O => Cys Gly + L-Glutamate  (periplasm)
   Genes: k141_1116_105

127. GTP cyclohydrolase I (GTPCI), EC 3.5.4.16
   GTP + H2O => 2-Amino-4-hydroxy-6-(erythro-1,2,3-trihydroxypropyl)dihydropteridine triphosphate + Formate + H+  (cytosol)
   Genes: k141_1169_20 or k141_140_9

128. Dihydroneopterin triphosphate pyrophosphatase (DNTPPA), EC 3.6.1.67
   2-Amino-4-hydroxy-6-(erythro-1,2,3-trihydroxypropyl)dihydropteridine triphosphate + H2O => Dihydroneopterin monophosphate + H+ + Diphosphate  (cytosol)
   Genes: k141_1447_33 or k141_1487_45 or k141_1599_13 or k141_392_54 or k141_590_175 or k141_590_69

129. Dihydroneopterin monophosphate dephosphorylase (DNMPPA), EC 3.6.1.-
   Dihydroneopterin monophosphate + H2O => Dihydroneopterin + Phosphate  (cytosol)
   Genes: k141_1410_35 or k141_1447_33 or k141_1487_45 or k141_392_54 or k141_590_175

130. Dihydroneopterin aldolase reversible (DHNPA2r), EC 4.1.2.25
   Dihydroneopterin <=> 6-hydroxymethyl dihydropterin + Glycolaldehyde  (cytosol)
   Genes: k141_253_21 or k141_418_52

131. 6-hydroxymethyl-dihydropterin pyrophosphokinase (HPPK2), EC 2.7.6.3
   6-hydroxymethyl dihydropterin + ATP => 6-hydroxymethyl-dihydropterin pyrophosphate + AMP + H+  (cytosol)
   Genes: k141_140_9 or k141_339_46

132. GTP cyclohydrolase II (25drapp) (GTPCII2), EC 3.5.4.25
   GTP + 3 H2O => 2,5-Diamino-6-(ribosylamino)-4-(3H)-pyrimidinone 5'-phosphate + Formate + 2 H+ + Diphosphate  (cytosol)
   Genes: k141_1543_24 or k141_253_32

133. Diaminohydroxyphosphoribosylaminopryrimidine deaminase (25drapp) (DHPPDA2), EC 3.5.4.26
   2,5-Diamino-6-(ribosylamino)-4-(3H)-pyrimidinone 5'-phosphate + H2O + H+ => 5-Amino-6-(5'-phosphoribosylamino)uracil + Ammonium  (cytosol)
   Genes: k141_29_33

134. 5-amino-6-(5-phosphoribosylamino)uracil reductase (APRAUR), EC 1.1.1.193
   5-Amino-6-(5'-phosphoribosylamino)uracil + H+ + NADPH => 5-Amino-6-(5'-phosphoribitylamino)uracil + NADP+  (cytosol)
   Genes: k141_29_33

135. Pyrimidine phosphatase (PMDPHT), EC 3.1.3.-, 3.1.3.104
   5-Amino-6-(5'-phosphoribitylamino)uracil + H2O => 4-(1-D-Ribitylamino)-5-aminouracil + Phosphate  (cytosol)
   Genes: k141_126_13 or k141_1421_33 or k141_29_32 or k141_392_46

136. GTP diphosphokinase (GTPDPK), EC 2.7.6.5
   ATP + GTP => AMP + Guanosine 3'-diphosphate 5'-triphosphate + H+  (cytosol)
   Genes: k141_1237_15 or k141_1487_93

137. Guanosine 3'-diphosphate 5'-triphosphate 3'-diphosphatase (GDPTPDP), EC 3.1.7.2
   Guanosine 3'-diphosphate 5'-triphosphate + H2O => GTP + Diphosphate  (cytosol)
   Genes: k141_1237_15 or k141_1487_96

138. Guanosine-5'-triphosphate,3'-diphosphate diphosphatase (GTPDPDP), EC 3.6.1.11, 3.6.1.40
   Guanosine 3'-diphosphate 5'-triphosphate + H2O => H+ + Phosphate + Guanosine 3',5'-bis(diphosphate)  (cytosol)
   Genes: k141_392_14 or k141_807_45

139. Hydroxyethylthiazole kinase (HETZK), EC 2.7.1.50
   4-Methyl-5-(2-hydroxyethyl)-thiazole + ATP => 4-Methyl-5-(2-phosphoethyl)-thiazole + ADP + H+  (cytosol)
   Genes: k141_1407_8 or k141_29_23

140. Hydroxymethylpyrimidine kinase (ATP) (HMPK1), EC 2.7.1.49
   4-Amino-5-hydroxymethyl-2-methylpyrimidine + ATP => 4-Amino-2-methyl-5-phosphomethylpyrimidine + ADP + H+  (cytosol)
   Genes: k141_1383_60 or k141_1407_7 or k141_1466_11 or k141_1466_16

141. Isochorismate synthase (ICHORS), EC 5.4.4.2
   Chorismate <=> Isochorismate  (cytosol)
   Genes: k141_1170_35 or k141_691_81

142. Isochorismatase (ICHORT), EC 3.3.2.1
   H2O + Isochorismate => 2,3-Dihydro-2,3-dihydroxybenzoate + Pyruvate  (cytosol)
   Genes: k141_1170_33

143. Lipoate-ATP adenylate transferase (LIPATPT), EC 2.7.7.63, 6.3.1.20
   ATP + Lipoate + H+ => Lipoyl-AMP + Diphosphate  (cytosol)
   Genes: k141_869_26

144. Lipoyl-adenylate protein ligase (LIPAMPL)
   Lipoyl-AMP => AMP + Lipoate (protein bound)  (cytosol)
   Genes: k141_869_26

145. 3-methyl-2-oxobutanoate hydroxymethyltransferase (MOHMT), EC 2.1.2.11
   3-Methyl-2-oxobutanoate + H2O + 5,10-Methylenetetrahydrofolate => 2-Dehydropantoate + 5,6,7,8-Tetrahydrofolate  (cytosol)
   Genes: k141_1436_2

146. 2-dehydropantoate 2-reductase (DPR), EC 1.1.1.169
   2-Dehydropantoate + H+ + NADPH => NADP+ + (R)-Pantoate  (cytosol)
   Genes: k141_29_22 or k141_392_10

147. NAD diphosphatase (NADDP), EC 3.6.1.22, 3.6.1.9
   H2O + NAD+ => AMP + 2 H+ + NMN  (cytosol)
   Genes: k141_1466_9 or k141_967_17

148. Nicotinamide-nucleotide adenylyltransferase (NMNAT), EC 2.7.7.1, 2.7.7.18
   ATP + H+ + NMN => NAD+ + Diphosphate  (cytosol)
   Genes: k141_1409_10 or k141_869_22

149. Nicotinamide-nucleotide amidase (NMNDA), EC 3.5.1.42
   H2O + NMN => Ammonium + Nicotinate D-ribonucleotide  (cytosol)
   Genes: k141_244_40

150. NMN nucleosidase (NMNN), EC 3.2.2.14
   H2O + NMN => H+ + Nicotinamide + Alpha-D-Ribose 5-phosphate  (cytosol)
   Genes: k141_1409_15

151. Nicotinamidase (NNAM), EC 3.5.1.19
   H2O + Nicotinamide => Nicotinate + Ammonium  (cytosol)
   Genes: k141_392_69 or k141_590_77

152. Nicotinic acid mononucleotide pyrophosphorylase (NAMNPP), EC 6.3.4.21
   ATP + H2O + Nicotinate + 5-Phospho-alpha-D-ribose 1-diphosphate => ADP + Nicotinate D-ribonucleotide + Phosphate + Diphosphate  (cytosol)
   Genes: k141_78_23

153. NAD kinase (NADK), EC 2.7.1.23
   ATP + NAD+ => ADP + H+ + NADP+  (cytosol)
   Genes: k141_290_57

154. NAD nucleosidase (NADN), EC 3.2.2.5, 3.2.2.6, 3.5.1.-
   H2O + NAD+ => ADPribose + H+ + Nicotinamide  (cytosol)

155. NAD synthase (nh3) (NADS1), EC 6.3.1.5, 6.3.5.1
   ATP + Deamino-NAD+ + Ammonium => AMP + H+ + NAD+ + Diphosphate  (cytosol)
   Genes: k141_590_49

156. Nmn hydrolysis (NMNR), EC 3.1.3.-, 3.1.3.5
   H2O + NMN => Phosphate + N Ribosylnicotinamide  (extracellular space)
   Genes: k141_244_113

157. Pyridoxamine kinase (PYDAMK), EC 2.7.1.35
   ATP + Pyridoxamine => ADP + H+ + Pyridoxamine 5'-phosphate  (cytosol)
   Genes: k141_1383_60 or k141_1466_16

158. Ribosylnicotinamide kinase (RNMK), EC 2.7.1.22
   ATP + N Ribosylnicotinamide => ADP + H+ + NMN  (cytosol)
   Genes: k141_869_22

159. L threonine phosphate decarboxylase (THRPDC), EC 4.1.1.81
   H+ + L-Threonine O-3-phosphate => D-1-Aminopropan-2-ol O-phosphate + CO2  (cytosol)
   Genes: k141_1142_69

160. Thiamine kinase (TMK), EC 2.7.1.89
   ATP + Thiamin => ADP + H+ + Thiamin monophosphate  (cytosol)
   Genes: k141_1318_39

161. Tyrosine lyase (TYRL), EC 4.1.99.19
   S-Adenosyl-L-methionine + NADPH + L-Tyrosine => P-Cresol + 5'-Deoxyadenosine + Dehydroglycine + H+ + L-Methionine + NADP+  (cytosol)
   Genes: k141_967_11

162. Fe(III) reduction (FE3Ri)
   FADH2 + 2 Iron (Fe3+) => FAD + 2 Fe2+ + 2 H+  (cytosol)
   Genes: k141_392_89

163. Iron-sulfur cluster repair (FESR)
   [3Fe-4S] damaged iron-sulfur cluster + Fe2+ => [4Fe-4S] iron-sulfur cluster  (cytosol)
   Genes: k141_97_13

164. Iron-sulfur cluster damage (nitrous oxide, spontaneous) (FESD2s)
   2 [4Fe-4S] iron-sulfur cluster + 2 H+ + 2 Nitric oxide => 2 [3Fe-4S] damaged iron-sulfur cluster + 2 Iron (Fe3+) + H2O + Nitrous oxide  (cytosol)
   Genes: none (spontaneous)